Organism: Bos taurus
Category: Metabolic

Description
A triglyceride (TG, triacylglycerol, TAG, or triacylglyceride) is an ester derived from glycerol and three fatty acids. Triglycerides are the main constituents of body fat in humans and other animals, as well as vegetable fat. They are also present in the blood to enable the bidirectional transference of adipose fat and blood glucose from the liver, and are a major component of human skin oils (Wikipedia). De novo biosynthesis of triglycerides is also known as the phosphatidic acid pathway, and it is mainly associated with the liver and adipose tissue. All membrane-localized enzymes are coloured dark green in the image. First, dihydroxyacetone phosphate (or glycerone phosphate) from glycolysis is used by the cytosolic enzyme glycerol-3-phosphate dehydrogenase [NAD(+)] to synthesize sn-glycerol 3-phosphate. Second, the mitochondrial outer membrane enzyme glycerol-3-phosphate acyltransferase esterifies an acyl-group to the sn-1 position of sn-glycerol 3-phosphate to form 1-acyl-sn-glycerol 3-phosphate (lysophosphatidic acid or LPA). The next three steps are localized to the endoplasmic reticulum membrane. The enzyme 1-acyl-sn-glycerol-3-phosphate acyltransferase converts LPA into phosphatidic acid (1,2-diacyl-sn-glycerol 3-phosphate) by esterifying an acyl-group to the sn-2 position of the glycerol backbone. Next, magnesium-dependent phosphatidate phosphatase catalyzes the conversion of phosphatidic acid into diacylglycerol. Last, the enzyme diacylglycerol O-acyltransferase synthesizes triacylglycerol from diacylglycerol and a fatty acyl-CoA.

Reactions
1. NADH + Dihydroxyacetone phosphate + Hydrogen Ion => NAD + Glycerol 3-phosphate; enzyme: Glycerol-3-phosphate dehydrogenase [NAD(+)], cytoplasmic (GPD1)
2. Linoleoyl-CoA + Glycerol 3-phosphate => Coenzyme A + LPA(18:2(9Z,12Z)/0:0); enzyme: Dihydroxyacetone phosphate acyltransferase (GNPAT)
3. Transport: LPA(18:2(9Z,12Z)/0:0) [Mitochondrial Outer Membrane] => LPA(18:2(9Z,12Z)/0:0) [Endoplasmic Reticulum Membrane]
4. LPA(18:2(9Z,12Z)/0:0) + Docosadienoyl-CoA => Coenzyme A + PA(18:2(9Z,12Z)/22:2(13Z,16Z)); enzyme: 1-acyl-sn-glycerol-3-phosphate acyltransferase alpha (AGPAT1)
5. PA(18:2(9Z,12Z)/22:2(13Z,16Z)) + Water => DG(18:2(9Z,12Z)/22:2(13Z,16Z)/0:0) + Phosphate; enzyme: Lipin 1 (LPIN1)
6. DG(18:2(9Z,12Z)/22:2(13Z,16Z)/0:0) + Docosadienoyl-CoA => Coenzyme A + TG(18:2(9Z,12Z)/22:2(13Z,16Z)/22:2(13Z,16Z)); enzyme: Diacylglycerol O-acyltransferase 1 (DGAT1)

Linked pathways
Glycolysis via Dihydroxyacetone phosphate

Proteins
Glycerol-3-phosphate dehydrogenase [NAD(+)], cytoplasmic (GPD1, Q5EA88); Dihydroxyacetone phosphate acyltransferase (GNPAT, A4IF87); Lipin 1 (LPIN1, E1BPE8); Diacylglycerol O-acyltransferase 1 (DGAT1, Q8MK44); 1-acyl-sn-glycerol-3-phosphate acyltransferase alpha (AGPAT1, Q95JH2)

Metabolites
Coenzyme A; DG(18:2(9Z,12Z)/22:2(13Z,16Z)/0:0); Dihydroxyacetone phosphate; Docosadienoyl-CoA; Glycerol 3-phosphate; Hydrogen Ion; LPA(18:2(9Z,12Z)/0:0); Linoleoyl-CoA; NAD; NADH; PA(18:2(9Z,12Z)/22:2(13Z,16Z)); Phosphate; TG(18:2(9Z,12Z)/22:2(13Z,16Z)/22:2(13Z,16Z)); Water

Pathway: De Novo Triacylglycerol Biosynthesis TG(18:2(9Z,12Z)/22:2(13Z,16Z)/22:2(13Z,16Z)) (SMP0075583, PW076599)